Oscillatoria-nigro-viridis (paromita98/RECONSTRUCTION-OF-GENOME-SCALE-METABOLIC-MODEL): 5-chloro-3-methyl-catechol degradation
Organism: an organism or community that the file does not name
11 reactions.

1. 2-Chloro-2,5-dihydro-5-oxofuran-2-acetate lyase (decyclizing), EC 5.5.1.7
   2-Chloro-5-oxo-2,5-dihydrofuran-2-acetate <=> H+ + 3-Chloro-cis,cis-muconate  (cytosol)

2. rxn06910, EC 5.5.1.7
   3-Chloro-cis,cis-muconate <=> 4-Carboxymethylenebut-2-en-4-olide + Cl-  (cytosol)

3. rxn03693, EC 5.5.1.7
   Cl- + trans-2-Chlorodienelactone <=> 2,5-Dichloro-cis,cis-muconate  (cytosol)

4. 2-chloro-2,5-dihydro-5-oxofuran-2-acetate lyase, EC 5.5.1.7
   2,3,5-Trichloro-cis,cis-muconate <=> Cl- + 2,5-Dichloro-carboxymethylenebut-2-en-4-olide  (cytosol)

5. 2-chloro-2,5-dihydro-5-oxofuran-2-acetate lyase (decyclizing), EC 5.5.1.7
   2-Chloro-cis,cis-muconate <=> Cl- + trans-4-Carboxymethylenebut-2-en-4-olide  (cytosol)

6. 2,3,5-trichlorodienelactone lyase (decyclizing), EC 5.5.1.7
   Tetrachloro-cis,cis-muconate <=> Cl- + 2,3,5-Trichlorodienelactone  (cytosol)

7. chloromuconate cycloisomerase, EC 5.5.1.7
   3,5-Dichloro-2-methylmuconolactone <=> H+ + Cl- + 3-Chloro-2-methyldienelactone  (cytosol)

8. chloromuconate cycloisomerase, EC 5.5.1.7
   3,5-Dichloro-2-methylmuconate <=> Cl- + 2-Chloro-5-methyl-cis-dienelactone  (cytosol)

9. 4-Methylmuconolactone lyase (decyclizing), EC 5.5.1.7
   4-Methylmuconolactone <=> H+ + 3-Methyl-cis,cis-muconate  (cytosol)

10. 5-fluoromuconolactone lyase (decyclizing), EC 5.5.1.7
   H+ + 2-Fluoro-cis,cis-muconate => 5-Fluoromuconolactone  (cytosol)

11. chloromuconate chloromuconate, EC 5.5.1.7
   H+ + 3,5-Dichloro-2-methylmuconate <=> 3,5-Dichloro-2-methylmuconolactone  (cytosol)